GCA_002959915.1 (dienerlab/2026_strain_course): 2-oxoglutarate decarboxylation to succinyl-CoA
Organism: an organism or community that the file does not name
7 reactions and 3 genes.

- Pyruvate + NAD + CoA => CO2 + NADH + Acetyl-CoA in the cytosol. pyruvate:NAD+ 2-oxidoreductase (CoA-acetylating) (EC 1.2.1.104), encoded by PPDE01000003_1_255 or PPDE01000008_1_352. KEGG R00209; MetaNetX MNXR102425.
- NAD + Glycine + Tetrahydrofolate => CO2 + NH3 + NADH + 5-10-Methylenetetrahydrofolate in the cytosol. glycine synthase (EC 1.8.1.4), no gene assigned. KEGG R01221; MetaNetX MNXR100330.
- NAD + Dihydrolipoamide <=> H+ + NADH + Lipoamide in the cytosol. Dihydrolipoamide:NAD+ oxidoreductase (EC 1.8.1.4), encoded by PPDE01000002_1_17. KEGG R01698; MetaNetX MNXR100066.
- H+ + NAD + CoA + 2-Oxoadipate => CO2 + NADH + Glutaryl-CoA in the cytosol. 2-oxoadipate dehydrogenase complex (EC 1.8.1.4), encoded by PPDE01000002_1_17. KEGG R01933; MetaNetX MNXR94818.
- NAD + Dihydrolipolprotein <=> H+ + NADH + Lipoylprotein in the cytosol. dihydrolipoylprotein:NAD+ oxidoreductase (EC 1.8.1.4), encoded by PPDE01000002_1_17. KEGG R03815; MetaNetX MNXR100069.
- NAD + 2-Oxoglutarate + CoA => CO2 + NADH + Succinyl-CoA in the cytosol. 2-Oxoglutarate dehydrogenase complex (EC 1.8.1.4), encoded by PPDE01000002_1_17. KEGG R08549; MetaNetX MNXR95655.
- NAD + Dihydrolipoamide-E <=> H+ + NADH + Enzyme N6-(lipoyl)lysine in the cytosol. enzyme N6-(dihydrolipoyl)lysine:NAD+ oxidoreductase (EC 1.8.1.4), encoded by PPDE01000002_1_17.

Genes: PPDE01000003_1_255, PPDE01000008_1_352, PPDE01000002_1_17